Cardiolipin Biosynthesis CL(i-12:0/i-19:0/a-13:0/i-24:0)[rac] (SMP0524754)

Organism: Mus musculus
Category: Metabolite Pathway / Metabolic

Summary
Cardiolipin (CL) is an important component of the inner mitochondrial membrane where it constitutes about 20% of the total lipid composition. It is essential for the optimal function of numerous enzymes that are involved in mitochondrial energy metabolism (Wikipedia). Cardiolipin biosynthesis occurs mainly in the mitochondria, but there also exists an alternative synthesis route for CDP-diacylglycerol that takes place in the endoplasmic reticulum. This second route may supplement this pathway. All membrane-localized enzymes are coloured dark green in the image. First, dihydroxyacetone phosphate (or glycerone phosphate) from glycolysis is used by the cytosolic enzyme glycerol-3-phosphate dehydrogenase [NAD(+)] to synthesize sn-glycerol 3-phosphate. Second, the mitochondrial outer membrane enzyme glycerol-3-phosphate acyltransferase esterifies an acyl-group to the sn-1 position of sn-glycerol 3-phosphate to form 1-acyl-sn-glycerol 3-phosphate (lysophosphatidic acid or LPA). Third, the enzyme 1-acyl-sn-glycerol-3-phosphate acyltransferase converts LPA into phosphatidic acid (PA or 1,2-diacyl-sn-glycerol 3-phosphate) by esterifying an acyl-group to the sn-2 position of the glycerol backbone. PA is then transferred to the inner mitochondrial membrane to continue cardiolipin synthesis. Fourth, magnesium-dependent phosphatidate cytidylyltransferase catalyzes the conversion of PA into CDP-diacylglycerol. Fifth, CDP-diacylglycerol--glycerol-3-phosphate 3-phosphatidyltransferase synthesizes phosphatidylglycerophosphate (PGP). Sixth, phosphatidylglycerophosphatase and protein-tyrosine phosphatase dephosphorylates PGP to form phosphatidylglycerol (PG). Last, cardiolipin synthase catalyzes the synthesis of cardiolipin by transferring a phosphatidyl group from a second CDP-diacylglycerol to PG. It requires a divalent metal cation cofactor.

Reactions among these elements
1. Dihydroxyacetone phosphate + NADH => Glycerol 3-phosphate + NAD; enzyme: Glycerol-3-phosphate dehydrogenase [NAD(+)], cytoplasmic (Gpd1)
2. Isododecanoyl-CoA + Glycerol 3-phosphate => Coenzyme A + LysoPA(i-12:0/0:0); enzyme: Glycerol-3-phosphate acyltransferase
3. LysoPA(i-12:0/0:0) + Isononadecanoyl-CoA => PA(i-12:0/i-19:0) + Coenzyme A; enzyme: 1-Acyl-sn-glycerol-3-phosphate acyltransferase epsilon
4. Cytidine triphosphate + PA(i-12:0/i-19:0) => Pyrophosphate + CDP-DG(i-12:0/i-19:0); enzyme: Phosphatidate cytidylyltransferase 2
5. CDP-DG(i-12:0/i-19:0) + Glycerol 3-phosphate => PGP(i-12:0/i-19:0) + Cytidine monophosphate; enzyme: CDP-diacylglycerol--glycerol-3-phosphate 3-phosphatidyltransferase, mitochondrial

Proteins
Glycerol-3-phosphate dehydrogenase [NAD(+)], cytoplasmic (Gpd1, P13707); Glycerol-3-phosphate dehydrogenase [NAD(+)], cytoplasmic (Gpd1, Q5DTS5); 1-Acyl-sn-glycerol-3-phosphate acyltransferase epsilon (Agpat5, Q9D1E8); 1-acyl-sn-glycerol-3-phosphate acyltransferase epsilon (Agpat5, Q8CGN6); Phosphatidate cytidylyltransferase 2 (Cds2, Q99L43); Phosphatidate cytidylyltransferase 2 (Cds2, Q6NSU1); CDP-diacylglycerol--glycerol-3-phosphate 3-phosphatidyltransferase, mitochondrial (Pgs1, Q8BHF7); CDP-diacylglycerol--glycerol-3-phosphate 3-phosphatidyltransferase, mitochondrial (Pgs1, Q8R4R7); Phosphatidylglycerophosphatase and protein-tyrosine phosphatase 1 (Ptpmt1, Q66GT5); Phosphatidylglycerophosphatase and protein-tyrosine phosphatase 1 (Ptpmt1, Q9D622); Glycerol-3-phosphate acyltransferase; Cardiolipin synthase

Genes in the diagram
Gpam, Crls1

Metabolites
CDP-DG(a-13:0/i-24:0); CDP-DG(i-12:0/i-19:0); Coenzyme A; Cytidine monophosphate; Cytidine triphosphate; Dihydroxyacetone phosphate; Glycerol 3-phosphate; Hydrogen Ion; Isododecanoyl-CoA; Isononadecanoyl-CoA; LysoPA(i-12:0/0:0); NAD; NADH; PA(i-12:0/i-19:0); PG(16:0/16:0); PGP(i-12:0/i-19:0); Phosphate; Pyrophosphate; Water

References
PMID 3027100, PMID 3755721, PMID 3015943, PMID 1721057, PMID 16682971, PMID 16141072